One subsystem of AGORA2 Escherichia coli DEC13B, a genome-scale metabolic model of Escherichia coli DEC13B, version 2.01: 19 reactions and 24 genes.

1. L-aspartate oxidase, EC 1.4.3.16
   L-aspartate + H2O + O2 -> Hydrogen peroxide + Ammonium + Oxaloacetate  (cytosol)
   Genes: BE67_RS09700 or WP_001094499.1

2. L-aspartate oxidase, EC 1.4.3.16
   L-aspartate + Fumarate -> H+ + Iminoaspartate + Succinate  (cytosol)

3. quinolinate synthase, EC 4.1.99.-
   Dihydroxyacetone phosphate + Iminoaspartate -> 2 H2O + phosphate + quinolinate(2-)  (cytosol)
   Genes: 868197.3.697.peg

4. Nicotinate-Nucleotide Diphosphorylase (Carboxylating), EC 2.4.2.19
   2 H+ + 5-Phospho-alpha-D-ribose 1-diphosphate + quinolinate(2-) -> CO2 + Nicotinate D-ribonucleotide + Diphosphate  (cytosol)
   Genes: 868197.3.98.peg

5. Nicotinate-Nucleotide Adenylyltransferase, EC 2.7.7.1, 2.7.7.18
   ATP + H+ + Nicotinate D-ribonucleotide -> Deamino-NAD+ + Diphosphate  (cytosol)
   Genes: 868197.3.599.peg

6. NAD synthase (nh3), EC 6.3.1.5, 6.3.5.1
   ATP + Deamino-NAD+ + Ammonium -> AMP + H+ + NAD+ + Diphosphate  (cytosol)
   Genes: 868197.3.1640.peg

7. NAD Synthase (Glutamine-Hydrolysing), EC 6.3.5.1
   ATP + Deamino-NAD+ + L-glutamine + H2O -> AMP + L-glutamate + H+ + NAD+ + Diphosphate  (cytosol)
   Genes: WP_000970116.1

8. Nicotinate-nucleotide dimethylbenzimidazole phosphoribosyltransferase, EC 2.4.2.21
   5,6-Dimethylbenzimidazole + Nicotinate D-ribonucleotide -> N1-(5-Phospho-alpha-D-ribosyl)-5,6-dimethylbenzimidazole + H+ + Nicotinate  (cytosol)
   Genes: BE67_RS12560 or WP_001193783.1

9. NAPRTase, EC 2.4.2.11
   H+ + Nicotinate + 5-Phospho-alpha-D-ribose 1-diphosphate -> Nicotinate D-ribonucleotide + Diphosphate  (cytosol)
   Genes: WP_001297200.1 or BE67_RS17305

10. Nicotinate D-Ribonucleotide Phosphohydrolase, EC 3.1.3.-, 3.1.3.5
   H2O + Nicotinate D-ribonucleotide -> Nicotinate D-ribonucleoside + phosphate  (cytosol)
   Genes: BE67_RS19360

11. nucleotide phosphatase, EC 2.4.2.1
   H+ + Nicotinate + alpha-D-Ribose 1-phosphate <-> Nicotinate D-ribonucleoside + phosphate  (cytosol)
   Genes: BE67_RS00395 or WP_000224877.1

12. L-aspartate oxidase, EC 1.4.3.16
   L-aspartate + O2 -> Hydrogen peroxide + H+ + Iminoaspartate  (cytosol)
   Genes: 868197.3.2528.peg

13. NAD Kinase, EC 2.7.1.23
   ATP + NAD+ -> ADP + H+ + NADP+  (cytosol)
   Genes: BE67_RS09320

14. NAD kinase (dTTP), EC 2.7.1.23
   dTTP + NAD+ -> dTDP + H+ + NADP+  (cytosol)
   Genes: BE67_RS09320

15. nicotinamide-nucleotide adenylyltransferase, EC 2.7.7.1, 2.7.7.18
   ATP + H+ + NMN -> NAD+ + Diphosphate  (cytosol)
   Genes: BE67_RS00365 or BE67_RS18695

16. NMN phosphatase, EC 3.1.3.2
   ADP + H+ + NMN -> ATP + N-Ribosylnicotinamide  (cytosol)
   Genes: BE67_RS00365 or BE67_RS21500

17. Purine-Nucleoside Phosphorylase, EC 2.4.2.-, 2.4.2.1
   phosphate + N-Ribosylnicotinamide <-> H+ + Nicotinamide + alpha-D-Ribose 1-phosphate  (cytosol)
   Genes: BE67_RS00395 or WP_000224877.1

18. nicotinamidase, EC 3.5.1.19
   H2O + Nicotinamide -> Nicotinate + Ammonium  (cytosol)
   Genes: BE67_RS13710

19. NAD(P) transhydrogenase (B-specific), EC 1.6.1.1
   NAD+ + NADPH <-> NADH + NADP+  (cytosol)
   Genes: BE67_RS02440 or BE67_RS14730 or (WP_000014036.1 or BE67_RS14735)

Subsystem: NAD metabolism